# Phosphonate and phosphinate metabolism - Rhizobium etli CIAT 652
KEGG pathway rec00440
Organism: Rhizobium etli CIAT 652 (Prokaryotes > Bacteria > Alphaproteobacteria > Rhizobium)
Genes are placed on KEGG's reference pathway by orthology. The organism may not use every step.
Class: Metabolism > Metabolism of other amino acids

Natural products containing carbon-phosphorous bonds, so-called C-P compounds, are derivatives of phosphonate and phosphinate with substitution of alkyl group for hydrogen of phosphorus-hydrogen bonds. C-P compounds have been found in many organisms, but only protists and bacteria, mostly Actinobacteria, have biosynthetic capacity. A common reaction in the biosynthetic pathway is C-P bond forming reaction from phosphoenolpyruvate (PEP) to phosphonopyruvate (PnPy) catalyzed by PEP phosphomutase. 2-Aminoethylphosphonate (AEP) is the most abundant C-P compound in the natural world. AEP derivatives include phosphonoprotein, phosphonoglycan, and phosphonolipid. Other known C-P compounds are bioactive substances used in medicine (antibiotics) and agriculture (herbicide) such as fosfomycin, FR-33289, rhizocticin, and bialaphos.

Reactions:
* Methylphosphonate => alpha-D-Ribose 1-methylphosphonate 5-triphosphate. ATP + Methylphosphonate <=> alpha-D-Ribose 1-methylphosphonate 5-triphosphate + Adenine (R10185, EC 2.7.8.37). Catalysed by alpha-D-ribose 1-methylphosphonate 5-triphosphate synthase subunit PhnL: RHECIAT_CH0000206; alpha-D-ribose 1-methylphosphonate 5-triphosphate synthase subunit PhnI: phnI (RHECIAT_CH0000209); alpha-D-ribose 1-methylphosphonate 5-triphosphate synthase subunit PhnH: phnH (RHECIAT_CH0000210); alpha-D-ribose 1-methylphosphonate 5-triphosphate synthase subunit PhnG: phnG (RHECIAT_CH0000211).
* alpha-D-Ribose 1-methylphosphonate 5-triphosphate => alpha-D-Ribose 1-methylphosphonate 5-phosphate. alpha-D-Ribose 1-methylphosphonate 5-triphosphate + H2O <=> alpha-D-Ribose 1-methylphosphonate 5-phosphate + Diphosphate (R10186, EC 3.6.1.63). Catalysed by alpha-D-ribose 1-methylphosphonate 5-triphosphate diphosphatase: phnM1 (RHECIAT_CH0000199), phnM2 (RHECIAT_CH0001554).
* alpha-D-Ribose 1-methylphosphonate 5-phosphate => Methane + alpha-D-Ribose 1,2-cyclic phosphate 5-phosphate. alpha-D-Ribose 1-methylphosphonate 5-phosphate + S-Adenosyl-L-methionine + Reduced acceptor <=> alpha-D-Ribose 1,2-cyclic phosphate 5-phosphate + Methane + L-Methionine + 5'-Deoxyadenosine + Acceptor (R10204, EC 4.7.1.1). Catalysed by alpha-D-ribose 1-methylphosphonate 5-phosphate C-P lyase: phnJ (RHECIAT_CH0000208).
* alpha-D-Ribose 1,2-cyclic phosphate 5-phosphate => D-Ribose 1,5-bisphosphate. alpha-D-Ribose 1,2-cyclic phosphate 5-phosphate + H2O <=> D-Ribose 1,5-bisphosphate (R10205, EC 3.1.4.55). Catalysed by phosphoribosyl 1,2-cyclic phosphate phosphodiesterase: RHECIAT_CH0002240.
* 2-Aminoethylphosphonate => (2-Amino-1-hydroxyethyl)phosphonate. 2-Aminoethylphosphonate + 2-Oxoglutarate + Oxygen <=> (2-Amino-1-hydroxyethyl)phosphonate + Succinate + CO2 (R10724, EC 1.14.11.46). Catalysed by 2-aminoethylphosphonate dioxygenase: RHECIAT_PB0000354.
